Oribacterium_2 (cgj-tang/MAMBO_MCMC_run): Alanine, aspartate and glutamate metabolism
Organism: an organism or community that the file does not name
9 reactions and 12 genes.
The model file names no subsystems; reactions are grouped by the subsystem or pathway that their identifiers have in BiGG, VMH, KEGG or MetaCyc, so a group may be only a fragment of its pathway.

reaction | equation | compartment | EC | gene rule | PMID
N-(L-Argininosuccinate) arginie-lyase | L-Argininosuccinate <-> L-Arginine + Fumarate | cytosol_0 | 4.3.2.1 | kb|g.2629.peg.320 | -
L-Glutamate:ammonia ligase (ADP-forming) | ATP + NH3 + L-Glutamate -> ADP + Phosphate + L-Glutamine + H+ | cytosol_0 | 6.3.1.2 | kb|g.2629.peg.805 | -
L-Glutamine:D-fructose-6-phosphate aminotransferase (hexose | L-Glutamine + D-fructose-6-phosphate <-> L-Glutamate + D-Glucosamine phosphate | cytosol_0 | 2.6.1.16 | kb|g.2629.peg.460 | -
L-Aspartate:2-oxoglutarate aminotransferase | 2-Oxoglutarate + L-Aspartate <-> L-Glutamate + Oxaloacetate | cytosol_0 | 2.6.1.1 | (kb|g.2629.peg.1046) or (kb|g.2629.peg.1698) or (kb|g.2629.peg.1406) | -
L-Glutamate:NADP+ oxidoreductase (transaminating) | NADP + 2 L-Glutamate <-> NADPH + 2-Oxoglutarate + L-Glutamine + H+ | cytosol_0 | 1.4.1.13 | (kb|g.2629.peg.1131) and (kb|g.2629.peg.1222) | -
L-Glutamate:NADP+ oxidoreductase (deaminating) | H2O + NADP + L-Glutamate <-> NADPH + NH3 + 2-Oxoglutarate + H+ | cytosol_0 | 1.4.1.3, 1.4.1.4 | kb|g.2629.peg.1012 | -
L-Citrulline:L-aspartate ligase (AMP-forming) | ATP + L-Aspartate + Citrulline <-> PPi + AMP + L-Argininosuccinate | cytosol_0 | 6.3.4.5 | kb|g.2629.peg.633 | -
L-Aspartate:ammonia ligase (AMP-forming) | ATP + NH3 + L-Aspartate -> PPi + AMP + L-Asparagine | cytosol_0 | 6.3.1.1, 6.3.5.4 | kb|g.2629.peg.1938 | -
L-Asparagine amidohydrolase | H2O + L-Asparagine -> NH3 + L-Aspartate | cytosol_0 | 3.5.1.1, 3.5.1.38 | kb|g.2629.peg.2260 | -

Genes: kb|g.2629.peg.320, kb|g.2629.peg.805, kb|g.2629.peg.460, kb|g.2629.peg.1046, kb|g.2629.peg.1698, kb|g.2629.peg.1406, kb|g.2629.peg.633, kb|g.2629.peg.1131, kb|g.2629.peg.1222, kb|g.2629.peg.1938, kb|g.2629.peg.1012, kb|g.2629.peg.2260